Cardiolipin Biosynthesis CL(8:0/i-19:0/i-19:0/i-19:0) (SMP0466454)

Organism: Homo sapiens
Category: Metabolite Pathway / Metabolic

Description:
Cardiolipin (CL) is an important component of the inner mitochondrial membrane where it constitutes about 20% of the total lipid composition. It is essential for the optimal function of numerous enzymes that are involved in mitochondrial energy metabolism (Wikipedia). Cardiolipin biosynthesis occurs mainly in the mitochondria, but there also exists an alternative synthesis route for CDP-diacylglycerol that takes place in the endoplasmic reticulum. This second route may supplement this pathway. All membrane-localized enzymes are coloured dark green in the image. First, dihydroxyacetone phosphate (or glycerone phosphate) from glycolysis is used by the cytosolic enzyme glycerol-3-phosphate dehydrogenase [NAD(+)] to synthesize sn-glycerol 3-phosphate. Second, the mitochondrial outer membrane enzyme glycerol-3-phosphate acyltransferase esterifies an acyl-group to the sn-1 position of sn-glycerol 3-phosphate to form 1-acyl-sn-glycerol 3-phosphate (lysophosphatidic acid or LPA). Third, the enzyme 1-acyl-sn-glycerol-3-phosphate acyltransferase converts LPA into phosphatidic acid (PA or 1,2-diacyl-sn-glycerol 3-phosphate) by esterifying an acyl-group to the sn-2 position of the glycerol backbone. PA is then transferred to the inner mitochondrial membrane to continue cardiolipin synthesis. Fourth, magnesium-dependent phosphatidate cytidylyltransferase catalyzes the conversion of PA into CDP-diacylglycerol. Fifth, CDP-diacylglycerol--glycerol-3-phosphate 3-phosphatidyltransferase synthesizes phosphatidylglycerophosphate (PGP). Sixth, phosphatidylglycerophosphatase and protein-tyrosine phosphatase dephosphorylates PGP to form phosphatidylglycerol (PG). Last, cardiolipin synthase catalyzes the synthesis of cardiolipin by transferring a phosphatidyl group from a second CDP-diacylglycerol to PG. It requires a divalent metal cation cofactor.

References:
PMID 16678169, PMID 21173190, PMID 18238778, PMID 16460752, PMID 24549054, PMID 7772607, PMID 14702039, PMID 17974005